A KEGG organism pathway
Organism: Lysinibacillus sp. 2017 (Prokaryotes > Bacteria > Bacilli > Lysinibacillus) (part 1 of 2)
The steps and any description are KEGG's general ones. This genome's genes are matched to them by orthology.

## Reaction sequence 1
1. Pyruvate <=> (S)-2-Acetolactate. (S)-2-Acetolactate + CO2 <=> 2 Pyruvate (R00226, EC 2.2.1.6). Catalysed by acetolactate synthase I/II/III large subunit: ilvB (DCE79_08485); acetolactate synthase I/III small subunit: DCE79_08490.
2. (S)-2-Acetolactate <=> 3-Hydroxy-3-methyl-2-oxobutanoic acid (R05071, EC 1.1.1.86). Catalysed by ketol-acid reductoisomerase: DCE79_08495.
3. 3-Hydroxy-3-methyl-2-oxobutanoic acid <=> (R)-2,3-Dihydroxy-3-methylbutanoate. (R)-2,3-Dihydroxy-3-methylbutanoate + NADP+ <=> 3-Hydroxy-3-methyl-2-oxobutanoic acid + NADPH + H+ (R04440, EC 1.1.1.86). Catalysed by ketol-acid reductoisomerase: DCE79_08495.
- Alternative to steps 2-3: (S)-2-Acetolactate => (R)-2,3-Dihydroxy-3-methylbutanoate. (R)-2,3-Dihydroxy-3-methylbutanoate + NADP+ <=> (S)-2-Acetolactate + NADPH + H+ (R04439, EC 1.1.1.86). Catalysed by ketol-acid reductoisomerase: DCE79_08495.
4. (R)-2,3-Dihydroxy-3-methylbutanoate <=> 3-Methyl-2-oxobutanoic acid. (R)-2,3-Dihydroxy-3-methylbutanoate <=> 3-Methyl-2-oxobutanoic acid + H2O (R04441, EC 4.2.1.9). Catalysed by dihydroxy-acid dehydratase: ilvD (DCE79_08480).
5. 3-Methyl-2-oxobutanoic acid <=> L-Valine. L-Valine + 2-Oxoglutarate <=> 3-Methyl-2-oxobutanoic acid + L-Glutamate (R01214, EC 2.6.1.42). Catalysed by branched-chain amino acid aminotransferase: DCE79_05285.
6. New starting compound: 2-Oxobutanoate <=> (S)-2-Aceto-2-hydroxybutanoate. Pyruvate + 2-Oxobutanoate <=> (S)-2-Aceto-2-hydroxybutanoate + CO2 (R08648, EC 2.2.1.6). Catalysed by acetolactate synthase I/II/III large subunit: ilvB; acetolactate synthase I/III small subunit: DCE79_08490.
7. (S)-2-Aceto-2-hydroxybutanoate <=> (R)-3-Hydroxy-3-methyl-2-oxopentanoate (R05069, EC 1.1.1.86). Catalysed by ketol-acid reductoisomerase: DCE79_08495.
8. (R)-3-Hydroxy-3-methyl-2-oxopentanoate <=> (R)-2,3-Dihydroxy-3-methylpentanoate. (R)-2,3-Dihydroxy-3-methylpentanoate + NADP+ <=> (R)-3-Hydroxy-3-methyl-2-oxopentanoate + NADPH + H+ (R05068, EC 1.1.1.86). Catalysed by ketol-acid reductoisomerase: DCE79_08495.
9. (R)-2,3-Dihydroxy-3-methylpentanoate <=> (S)-3-Methyl-2-oxopentanoic acid. (R)-2,3-Dihydroxy-3-methylpentanoate <=> (S)-3-Methyl-2-oxopentanoic acid + H2O (R05070, EC 4.2.1.9). Catalysed by dihydroxy-acid dehydratase: ilvD.
10. (S)-3-Methyl-2-oxopentanoic acid <=> L-Isoleucine. L-Isoleucine + 2-Oxoglutarate <=> (S)-3-Methyl-2-oxopentanoic acid + L-Glutamate (R02199, EC 2.6.1.42). Catalysed by branched-chain amino acid aminotransferase: DCE79_05285.

## Reaction sequence 2
1. 5-Phospho-alpha-D-ribose 1-diphosphate <=> 1-(5-Phospho-D-ribosyl)-ATP. 1-(5-Phospho-D-ribosyl)-ATP + Diphosphate <=> ATP + 5-Phospho-alpha-D-ribose 1-diphosphate (R01071, EC 2.4.2.17). Catalysed by ATP phosphoribosyltransferase: DCE79_15230; ATP phosphoribosyltransferase regulatory subunit: DCE79_15235.
2. 1-(5-Phospho-D-ribosyl)-ATP <=> Phosphoribosyl-AMP. 1-(5-Phospho-D-ribosyl)-ATP + H2O <=> Phosphoribosyl-AMP + Diphosphate (R04035, EC 3.6.1.31). Catalysed by phosphoribosyl-AMP cyclohydrolase / phosphoribosyl-ATP pyrophosphohydrolase: DCE79_15205.
3. Phosphoribosyl-AMP <=> 5-(5-Phospho-D-ribosylaminoformimino)-1-(5-phosphoribosyl)-imidazole-4-carboxamide. Phosphoribosyl-AMP + H2O <=> 5-(5-Phospho-D-ribosylaminoformimino)-1-(5-phosphoribosyl)-imidazole-4-carboxamide (R04037, EC 3.5.4.19). Catalysed by phosphoribosyl-AMP cyclohydrolase / phosphoribosyl-ATP pyrophosphohydrolase: DCE79_15205.
4. 5-(5-Phospho-D-ribosylaminoformimino)-1-(5-phosphoribosyl)-imidazole-4-carboxamide <=> N-(5'-Phospho-D-1'-ribulosylformimino)-5-amino-1-(5''-phospho-D-ribosyl)-4-imidazolecarboxamide (R04640, EC 5.3.1.16). Catalysed by phosphoribosylformimino-5-aminoimidazole carboxamide ribotide isomerase: hisA (DCE79_12405).
5. N-(5'-Phospho-D-1'-ribulosylformimino)-5-amino-1-(5''-phospho-D-ribosyl)-4-imidazolecarboxamide <=> D-erythro-1-(Imidazol-4-yl)glycerol 3-phosphate. N-(5'-Phospho-D-1'-ribulosylformimino)-5-amino-1-(5''-phospho-D-ribosyl)-4-imidazolecarboxamide + L-Glutamine <=> D-erythro-1-(Imidazol-4-yl)glycerol 3-phosphate + 1-(5'-Phosphoribosyl)-5-amino-4-imidazolecarboxamide + L-Glutamate (R04558, EC 4.3.2.10). Catalysed by imidazole glycerol-phosphate synthase subunit HisF: DCE79_15210; imidazole glycerol-phosphate synthase subunit HisH: hisH (DCE79_15215).
6. D-erythro-1-(Imidazol-4-yl)glycerol 3-phosphate <=> 3-(Imidazol-4-yl)-2-oxopropyl phosphate. D-erythro-1-(Imidazol-4-yl)glycerol 3-phosphate <=> 3-(Imidazol-4-yl)-2-oxopropyl phosphate + H2O (R03457, EC 4.2.1.19). Catalysed by imidazoleglycerol-phosphate dehydratase: DCE79_15220.
7. 3-(Imidazol-4-yl)-2-oxopropyl phosphate <=> L-Histidinol phosphate. L-Histidinol phosphate + 2-Oxoglutarate <=> 3-(Imidazol-4-yl)-2-oxopropyl phosphate + L-Glutamate (R03243, EC 2.6.1.9). Catalysed by histidinol-phosphate aminotransferase: DCE79_06095.
8. L-Histidinol phosphate <=> L-Histidinol. L-Histidinol phosphate + H2O <=> L-Histidinol + Orthophosphate (R03013, EC 3.1.3.15). Catalysed by histidinol-phosphatase (PHP family): DCE79_05580, DCE79_13450.
9. L-Histidinol <=> L-Histidinal. L-Histidinol + NAD+ <=> L-Histidinal + NADH + H+ (R03012, EC 1.1.1.23). Catalysed by histidinol dehydrogenase: hisD (DCE79_15225).
10. L-Histidinal <=> L-Histidine. L-Histidinal + H2O + NAD+ <=> L-Histidine + NADH + H+ (R01163, EC 1.1.1.23). Catalysed by histidinol dehydrogenase: hisD.

## Reaction sequence 3
1. L-Aspartate <=> 4-Phospho-L-aspartate. ATP + L-Aspartate <=> ADP + 4-Phospho-L-aspartate (R00480, EC 2.7.2.4). Catalysed by aspartate kinase: DCE79_06635.
2. 4-Phospho-L-aspartate <=> L-Aspartate 4-semialdehyde. L-Aspartate 4-semialdehyde + Orthophosphate + NADP+ <=> 4-Phospho-L-aspartate + NADPH + H+ (R02291, EC 1.2.1.11). Catalysed by aspartate-semialdehyde dehydrogenase: DCE79_04670.
3. L-Aspartate 4-semialdehyde <=> (2S,4S)-4-Hydroxy-2,3,4,5-tetrahydrodipicolinate. L-Aspartate 4-semialdehyde + Pyruvate <=> (2S,4S)-4-Hydroxy-2,3,4,5-tetrahydrodipicolinate + H2O (R10147, EC 4.3.3.7). Catalysed by 4-hydroxy-tetrahydrodipicolinate synthase: DCE79_04675.
4. (2S,4S)-4-Hydroxy-2,3,4,5-tetrahydrodipicolinate <=> 2,3,4,5-Tetrahydrodipicolinate. 2,3,4,5-Tetrahydrodipicolinate + NAD+ + H2O <=> (2S,4S)-4-Hydroxy-2,3,4,5-tetrahydrodipicolinate + NADH + H+ (R04198, EC 1.17.1.8). Catalysed by 4-hydroxy-tetrahydrodipicolinate reductase: DCE79_06155. Alternatively: 2,3,4,5-Tetrahydrodipicolinate + NADP+ + H2O <=> (2S,4S)-4-Hydroxy-2,3,4,5-tetrahydrodipicolinate + NADPH + H+ (R04199, EC 1.17.1.8). Catalysed by 4-hydroxy-tetrahydrodipicolinate reductase: DCE79_06155.
5. 2,3,4,5-Tetrahydrodipicolinate <=> LL-2,6-Diaminoheptanedioate. LL-2,6-Diaminoheptanedioate + 2-Oxoglutarate <=> 2,3,4,5-Tetrahydrodipicolinate + L-Glutamate + H2O (R07613, EC 2.6.1.83). Catalysed by LL-diaminopimelate aminotransferase: DCE79_08925.
6. LL-2,6-Diaminoheptanedioate <=> meso-2,6-Diaminoheptanedioate (R02735, EC 5.1.1.7). Catalysed by diaminopimelate epimerase: DCE79_08735.
7. meso-2,6-Diaminoheptanedioate <=> L-Lysine. meso-2,6-Diaminoheptanedioate <=> L-Lysine + CO2 (R00451, EC 4.1.1.20). Catalysed by diaminopimelate decarboxylase: lysA (DCE79_05470).

## Reaction sequence 4
1. Phosphoenolpyruvate + D-Erythrose 4-phosphate <=> 2-Dehydro-3-deoxy-D-arabino-heptonate 7-phosphate. Phosphoenolpyruvate + D-Erythrose 4-phosphate + H2O <=> 2-Dehydro-3-deoxy-D-arabino-heptonate 7-phosphate + Orthophosphate (R01826, EC 2.5.1.54). Catalysed by 3-deoxy-7-phosphoheptulonate synthase / chorismate mutase: DCE79_13540.
2. 2-Dehydro-3-deoxy-D-arabino-heptonate 7-phosphate <=> 3-Dehydroquinate. 2-Dehydro-3-deoxy-D-arabino-heptonate 7-phosphate <=> 3-Dehydroquinate + Orthophosphate (R03083, EC 4.2.3.4). Catalysed by 3-dehydroquinate synthase: DCE79_06085.
3. 3-Dehydroquinate <=> 3-Dehydroshikimate. 3-Dehydroquinate <=> 3-Dehydroshikimate + H2O (R03084, EC 4.2.1.10). Catalysed by 3-dehydroquinate dehydratase II: aroQ (DCE79_11325).
4. 3-Dehydroshikimate <=> Shikimate. Shikimate + NADP+ <=> 3-Dehydroshikimate + NADPH + H+ (R02413, EC 1.1.1.25). Catalysed by shikimate dehydrogenase: aroE (DCE79_12290).
5. Shikimate <=> Shikimate 3-phosphate. ATP + Shikimate <=> ADP + Shikimate 3-phosphate (R02412, EC 2.7.1.71). Catalysed by shikimate kinase: DCE79_11655.
6. Shikimate 3-phosphate <=> 5-O-(1-Carboxyvinyl)-3-phosphoshikimate. Phosphoenolpyruvate + Shikimate 3-phosphate <=> Orthophosphate + 5-O-(1-Carboxyvinyl)-3-phosphoshikimate (R03460, EC 2.5.1.19). Catalysed by 3-phosphoshikimate 1-carboxyvinyltransferase: aroA (DCE79_06105).
7. 5-O-(1-Carboxyvinyl)-3-phosphoshikimate <=> Chorismate. 5-O-(1-Carboxyvinyl)-3-phosphoshikimate <=> Chorismate + Orthophosphate (R01714, EC 4.2.3.5). Catalysed by chorismate synthase: DCE79_06080.

## Reaction sequence 5
1. Chorismate <=> Anthranilate. Chorismate + Ammonia <=> Anthranilate + Pyruvate + H2O (R00985, EC 4.1.3.27). Catalysed by anthranilate synthase component I: DCE79_02010, DCE79_11770; anthranilate synthase component II: DCE79_11765. Alternatively: Chorismate + L-Glutamine <=> Anthranilate + Pyruvate + L-Glutamate (R00986, EC 4.1.3.27). Catalysed by anthranilate synthase component I: DCE79_02010, DCE79_11770; anthranilate synthase component II: DCE79_11765.
2. Anthranilate <=> N-(5-Phospho-D-ribosyl)anthranilate. N-(5-Phospho-D-ribosyl)anthranilate + Diphosphate <=> Anthranilate + 5-Phospho-alpha-D-ribose 1-diphosphate (R01073, EC 2.4.2.18). Catalysed by anthranilate phosphoribosyltransferase: trpD (DCE79_02005).
3. N-(5-Phospho-D-ribosyl)anthranilate <=> 1-(2-Carboxyphenylamino)-1-deoxy-D-ribulose 5-phosphate (R03509, EC 5.3.1.24). Catalysed by phosphoribosylanthranilate isomerase: DCE79_01995.
4. 1-(2-Carboxyphenylamino)-1-deoxy-D-ribulose 5-phosphate <=> Indoleglycerol phosphate. 1-(2-Carboxyphenylamino)-1-deoxy-D-ribulose 5-phosphate <=> Indoleglycerol phosphate + CO2 + H2O (R03508, EC 4.1.1.48). Catalysed by indole-3-glycerol phosphate synthase: DCE79_02000.
5. Indoleglycerol phosphate <=> L-Tryptophan. L-Serine + Indoleglycerol phosphate <=> L-Tryptophan + D-Glyceraldehyde 3-phosphate + H2O (R02722, EC 4.2.1.20). Catalysed by tryptophan synthase alpha chain: DCE79_01985; tryptophan synthase beta chain: trpB (DCE79_01990).

## Reaction sequence 6
1. Acetyl-CoA + Oxaloacetate <=> Citrate. Citrate + CoA <=> Acetyl-CoA + H2O + Oxaloacetate (R00351, EC 2.3.3.1). Catalysed by citrate synthase: DCE79_13315.
2. Citrate <=> cis-Aconitate. Citrate <=> cis-Aconitate + H2O (R01325, EC 4.2.1.3). Catalysed by aconitate hydratase: acnA (DCE79_09260).
3. cis-Aconitate <=> Isocitrate. Isocitrate <=> cis-Aconitate + H2O (R01900, EC 4.2.1.3). Catalysed by aconitate hydratase: acnA.
4. Isocitrate <=> Glyoxylate. Isocitrate <=> Succinate + Glyoxylate (R00479, EC 4.1.3.1). Catalysed by isocitrate/methylisocitrate lyase: DCE79_00535.
5. Acetyl-CoA + Glyoxylate <=> (S)-Malate. (S)-Malate + CoA <=> Acetyl-CoA + H2O + Glyoxylate (R00472, EC 2.3.3.9). Catalysed by malate synthase: DCE79_17895.
6. (S)-Malate <=> Oxaloacetate. (S)-Malate + NAD+ <=> Oxaloacetate + NADH + H+ (R00342, EC 1.1.1.37). Catalysed by malate dehydrogenase: mdh (DCE79_07525), mdh (DCE79_13305).

## Reaction sequence 7
1. L-Aspartate <=> 4-Phospho-L-aspartate. Reaction R00480 (DCE79_06635), as in step 1 of reaction sequence 3.
2. 4-Phospho-L-aspartate <=> L-Aspartate 4-semialdehyde. Reaction R02291 (DCE79_04670), as in step 2 of reaction sequence 3.
3. L-Aspartate 4-semialdehyde <=> L-Homoserine. L-Homoserine + NAD+ <=> L-Aspartate 4-semialdehyde + NADH + H+ (R01773, EC 1.1.1.3). Catalysed by homoserine dehydrogenase: DCE79_01475. Alternatively: L-Homoserine + NADP+ <=> L-Aspartate 4-semialdehyde + NADPH + H+ (R01775, EC 1.1.1.3). Catalysed by homoserine dehydrogenase: DCE79_01475.
4. L-Homoserine <=> O-Phospho-L-homoserine. ATP + L-Homoserine <=> ADP + O-Phospho-L-homoserine (R01771, EC 2.7.1.39). Catalysed by homoserine kinase: DCE79_17125; homoserine kinase type II: DCE79_10720.
5. O-Phospho-L-homoserine <=> L-Threonine. O-Phospho-L-homoserine + H2O <=> L-Threonine + Orthophosphate (R01466, EC 4.2.3.1). Catalysed by threonine synthase: DCE79_17120.

## Reaction sequence 8
1. L-Valine <=> 3-Methyl-2-oxobutanoic acid. Reaction R01214 (DCE79_05285), as in step 5 of reaction sequence 1.
2. 3-Methyl-2-oxobutanoic acid <=> 2-Dehydropantoate. 5,10-Methylenetetrahydrofolate + 3-Methyl-2-oxobutanoic acid + H2O <=> Tetrahydrofolate + 2-Dehydropantoate (R01226, EC 2.1.2.11). Catalysed by 3-methyl-2-oxobutanoate hydroxymethyltransferase: panB (DCE79_06180).
3. 2-Dehydropantoate <=> (R)-Pantoate. (R)-Pantoate + NADP+ <=> 2-Dehydropantoate + NADPH + H+ (R02472, EC 1.1.1.169). Catalysed by 2-dehydropantoate 2-reductase: DCE79_03855.
4. New starting compound: L-Aspartate <=> beta-Alanine. L-Aspartate <=> beta-Alanine + CO2 (R00489, EC 4.1.1.11). Catalysed by aspartate 1-decarboxylase: panD (DCE79_06190).
5. (R)-Pantoate + beta-Alanine <=> Pantothenate. ATP + (R)-Pantoate + beta-Alanine <=> AMP + Diphosphate + Pantothenate (R02473, EC 6.3.2.1). Catalysed by pantoate--beta-alanine ligase: DCE79_06185.

## Reaction sequence 9
1. 3-Methyl-2-oxobutanoic acid + Acetyl-CoA <=> alpha-Isopropylmalate. alpha-Isopropylmalate + CoA <=> Acetyl-CoA + 3-Methyl-2-oxobutanoic acid + H2O (R01213, EC 2.3.3.13). Catalysed by 2-isopropylmalate synthase: DCE79_08500, DCE79_09340.
2. alpha-Isopropylmalate <=> (2R,3S)-3-Isopropylmalate. alpha-Isopropylmalate <=> 2-Isopropylmaleate + H2O (R03968, EC 4.2.1.33). Catalysed by 3-isopropylmalate/(R)-2-methylmalate dehydratase large subunit: leuC (DCE79_08510); 3-isopropylmalate/(R)-2-methylmalate dehydratase small subunit: leuD (DCE79_08515). Then: (2R,3S)-3-Isopropylmalate <=> 2-Isopropylmaleate + H2O (R04001, EC 4.2.1.33). Catalysed by 3-isopropylmalate/(R)-2-methylmalate dehydratase large subunit: leuC; 3-isopropylmalate/(R)-2-methylmalate dehydratase small subunit: leuD.
3. (2R,3S)-3-Isopropylmalate => 4-Methyl-2-oxopentanoate. (2R,3S)-3-Isopropylmalate + NAD+ <=> (2S)-2-Isopropyl-3-oxosuccinate + NADH + H+ (R04426, EC 1.1.1.85). Catalysed by 3-isopropylmalate dehydrogenase: leuB (DCE79_08505). Then: 4-Methyl-2-oxopentanoate + CO2 <=> (2S)-2-Isopropyl-3-oxosuccinate (R01652). Non-enzymatic.

## Reaction sequence 10
1. L-Serine <=> O-Acetyl-L-serine. L-Serine + Acetyl-CoA <=> O-Acetyl-L-serine + CoA (R00586, EC 2.3.1.30). Catalysed by serine O-acetyltransferase: DCE79_09810.
2. O-Acetyl-L-serine + Hydrogen sulfide <=> L-Cysteine. O-Acetyl-L-serine + Hydrogen sulfide <=> L-Cysteine + Acetate (R00897, EC 2.5.1.47). Catalysed by cysteine synthase: cysK (DCE79_00455).

## Reaction sequence 11 (genes listed for only part of it)
1. L-Glutamate <=> L-Glutamyl-tRNA(Glu). Reaction R05578. No gene is listed for this step.
2. L-Glutamyl-tRNA(Glu) <=> (S)-4-Amino-5-oxopentanoate. L-Glutamyl-tRNA(Glu) + NADPH + H+ <=> (S)-4-Amino-5-oxopentanoate + tRNA(Glu) + NADP+ (R04109, EC 1.2.1.70). Catalysed by glutamyl-tRNA reductase: DCE79_12650.
3. (S)-4-Amino-5-oxopentanoate <=> 5-Aminolevulinate. 5-Aminolevulinate <=> (S)-4-Amino-5-oxopentanoate (R02272, EC 5.4.3.8). Catalysed by glutamate-1-semialdehyde 2,1-aminomutase: hemL (DCE79_12625), DCE79_15760.
4. 5-Aminolevulinate <=> Porphobilinogen. 2 5-Aminolevulinate <=> Porphobilinogen + 2 H2O (R00036, EC 4.2.1.24). Catalysed by porphobilinogen synthase: DCE79_12630.
5. Porphobilinogen <=> Hydroxymethylbilane. 4 Porphobilinogen + H2O <=> Hydroxymethylbilane + 4 Ammonia (R00084, EC 2.5.1.61). Catalysed by hydroxymethylbilane synthase: DCE79_12640.
6. Hydroxymethylbilane <=> Uroporphyrinogen III. Hydroxymethylbilane <=> Uroporphyrinogen III + H2O (R03165, EC 4.2.1.75). Catalysed by uroporphyrinogen-III synthase: DCE79_12635.
7. Uroporphyrinogen III <=> Coproporphyrinogen III. Uroporphyrinogen III <=> Coproporphyrinogen III + 4 CO2 (R03197, EC 4.1.1.37). Catalysed by uroporphyrinogen decarboxylase: DCE79_15370.
8. Coproporphyrinogen III <=> Protoporphyrinogen IX. Coproporphyrinogen III + 2 S-Adenosyl-L-methionine <=> Protoporphyrinogen IX + 2 CO2 + 2 L-Methionine + 2 5'-Deoxyadenosine (R06895, EC 1.3.98.3). Catalysed by oxygen-independent coproporphyrinogen III oxidase: DCE79_04925.
9. Protoporphyrinogen IX <=> Protoporphyrin. Protoporphyrinogen IX + 3 Oxygen <=> Protoporphyrin + 3 Hydrogen peroxide (R03222, EC 1.3.3.4). Catalysed by protoporphyrinogen/coproporphyrinogen III oxidase: DCE79_15360, hemG (DCE79_16655).
10. Protoporphyrin <=> Heme. Protoporphyrin + Fe2+ <=> Heme + 2 H+ (R00310, EC 4.98.1.1). Catalysed by protoporphyrin/coproporphyrin ferrochelatase: hemH (DCE79_15365).

## Reaction sequence 12 (genes listed for only part of it)
1. Chorismate <=> Isochorismate (R01717, EC 5.4.4.2). Catalysed by menaquinone-specific isochorismate synthase: DCE79_13835.
2. Isochorismate <=> 2-Succinyl-5-enolpyruvyl-6-hydroxy-3-cyclohexene-1-carboxylate. Isochorismate + 2-Oxoglutarate <=> 2-Succinyl-5-enolpyruvyl-6-hydroxy-3-cyclohexene-1-carboxylate + CO2 (R08165, EC 2.2.1.9). Catalysed by 2-succinyl-5-enolpyruvyl-6-hydroxy-3-cyclohexene-1-carboxylate synthase: DCE79_13830.
3. 2-Succinyl-5-enolpyruvyl-6-hydroxy-3-cyclohexene-1-carboxylate <=> (1R,6R)-6-Hydroxy-2-succinylcyclohexa-2,4-diene-1-carboxylate. 2-Succinyl-5-enolpyruvyl-6-hydroxy-3-cyclohexene-1-carboxylate <=> (1R,6R)-6-Hydroxy-2-succinylcyclohexa-2,4-diene-1-carboxylate + Pyruvate (R08166, EC 4.2.99.20). Catalysed by 2-succinyl-6-hydroxy-2,4-cyclohexadiene-1-carboxylate synthase: menH (DCE79_13825).
4. (1R,6R)-6-Hydroxy-2-succinylcyclohexa-2,4-diene-1-carboxylate <=> 2-Succinylbenzoate. 2-Succinylbenzoate + H2O <=> (1R,6R)-6-Hydroxy-2-succinylcyclohexa-2,4-diene-1-carboxylate (R04031, EC 4.2.1.113). Catalysed by o-succinylbenzoate synthase: menC (DCE79_17165).
5. 2-Succinylbenzoate <=> 2-Succinylbenzoyl-CoA. ATP + 2-Succinylbenzoate + CoA <=> AMP + Diphosphate + 2-Succinylbenzoyl-CoA (R04030, EC 6.2.1.26). Catalysed by o-succinylbenzoate---CoA ligase: menE (DCE79_13815).
6. 2-Succinylbenzoyl-CoA <=> 1,4-Dihydroxy-2-naphthoyl-CoA. 2-Succinylbenzoyl-CoA <=> 1,4-Dihydroxy-2-naphthoyl-CoA + H2O (R07263, EC 4.1.3.36). Catalysed by naphthoate synthase: DCE79_13820.
7. 1,4-Dihydroxy-2-naphthoyl-CoA <=> 1,4-Dihydroxy-2-naphthoate. Reaction R07262. No gene is listed for this step.
8. 1,4-Dihydroxy-2-naphthoate + all-trans-Polyprenyl diphosphate <=> Demethylmenaquinol. all-trans-Polyprenyl diphosphate + 1,4-Dihydroxy-2-naphthoate <=> Demethylmenaquinol + Diphosphate + CO2 (R10757, EC 2.5.1.74). Catalysed by 1,4-dihydroxy-2-naphthoate polyprenyltransferase: DCE79_07015.
9. Demethylmenaquinol <=> Menaquinol. Demethylmenaquinol + S-Adenosyl-L-methionine <=> Menaquinol + S-Adenosyl-L-homocysteine (R09736, EC 2.1.1.163). Catalysed by demethylmenaquinone methyltransferase / 2-methoxy-6-polyprenyl-1,4-benzoquinol methylase: DCE79_06045.

## Reaction sequence 13 (genes listed for only part of it)
1. D-Glyceraldehyde 3-phosphate + Pyruvate <=> 1-Deoxy-D-xylulose 5-phosphate. Pyruvate + D-Glyceraldehyde 3-phosphate <=> 1-Deoxy-D-xylulose 5-phosphate + CO2 (R05636, EC 2.2.1.7). Catalysed by 1-deoxy-D-xylulose-5-phosphate synthase: DCE79_11160.
2. 1-Deoxy-D-xylulose 5-phosphate <=> 2-C-Methyl-D-erythritol 4-phosphate. 2-C-Methyl-D-erythritol 4-phosphate + NADP+ <=> 1-Deoxy-D-xylulose 5-phosphate + NADPH + H+ (R05688, EC 1.1.1.267). Catalysed by 1-deoxy-D-xylulose-5-phosphate reductoisomerase: DCE79_04555.
3. 2-C-Methyl-D-erythritol 4-phosphate <=> 4-(Cytidine 5'-diphospho)-2-C-methyl-D-erythritol. 2-C-Methyl-D-erythritol 4-phosphate + CTP <=> 4-(Cytidine 5'-diphospho)-2-C-methyl-D-erythritol + Diphosphate (R05633, EC 2.7.7.60). Catalysed by 2-C-methyl-D-erythritol 4-phosphate cytidylyltransferase: ispD (DCE79_18010).
4. 4-(Cytidine 5'-diphospho)-2-C-methyl-D-erythritol <=> 2-Phospho-4-(cytidine 5'-diphospho)-2-C-methyl-D-erythritol. 4-(Cytidine 5'-diphospho)-2-C-methyl-D-erythritol + ATP <=> 2-Phospho-4-(cytidine 5'-diphospho)-2-C-methyl-D-erythritol + ADP (R05634, EC 2.7.1.148). Catalysed by 4-diphosphocytidyl-2-C-methyl-D-erythritol kinase: DCE79_00305.
5. 2-Phospho-4-(cytidine 5'-diphospho)-2-C-methyl-D-erythritol <=> 2-C-Methyl-D-erythritol 2,4-cyclodiphosphate. 2-Phospho-4-(cytidine 5'-diphospho)-2-C-methyl-D-erythritol <=> 2-C-Methyl-D-erythritol 2,4-cyclodiphosphate + CMP (R05637, EC 4.6.1.12). Catalysed by 2-C-methyl-D-erythritol 2,4-cyclodiphosphate synthase: DCE79_18005.
6. 2-C-Methyl-D-erythritol 2,4-cyclodiphosphate <=> 1-Hydroxy-2-methyl-2-butenyl 4-diphosphate. 2-C-Methyl-D-erythritol 2,4-cyclodiphosphate + 2 Reduced ferredoxin <=> 1-Hydroxy-2-methyl-2-butenyl 4-diphosphate + H2O + 2 Oxidized ferredoxin (R08689, EC 1.17.7.1). Catalysed by (E)-4-hydroxy-3-methylbut-2-enyl-diphosphate synthase: DCE79_11955. Alternatively: 1-Hydroxy-2-methyl-2-butenyl 4-diphosphate + H2O + Oxidized flavodoxin <=> 2-C-Methyl-D-erythritol 2,4-cyclodiphosphate + Reduced flavodoxin (R10859, EC 1.17.7.3). Catalysed by (E)-4-hydroxy-3-methylbut-2-enyl-diphosphate synthase: DCE79_11955.
7. 1-Hydroxy-2-methyl-2-butenyl 4-diphosphate <=> Isopentenyl diphosphate. 1-Hydroxy-2-methyl-2-butenyl 4-diphosphate + 2 Reduced ferredoxin + 2 H+ <=> Isopentenyl diphosphate + 2 Oxidized ferredoxin + H2O (R05884, EC 1.17.7.4). Catalysed by 4-hydroxy-3-methylbut-2-en-1-yl diphosphate reductase: DCE79_05170.
8. Isopentenyl diphosphate <=> Dimethylallyl diphosphate. Reaction R01123. No gene is listed for this step.

## Reaction sequence 14 (genes listed for only part of it)
1. Ammonia <=> L-Glutamine. ATP + L-Glutamate + Ammonia <=> ADP + Orthophosphate + L-Glutamine (R00253, EC 6.3.1.2). Catalysed by glutamine synthetase: glnA (DCE79_05560), glnA (DCE79_12145).
2. L-Glutamine <=> Carbamoyl phosphate. 2 ATP + L-Glutamine + HCO3- + H2O <=> 2 ADP + Orthophosphate + L-Glutamate + Carbamoyl phosphate (R00575, EC 6.3.5.5). Catalysed by carbamoyl-phosphate synthase large subunit: DCE79_04035; carbamoyl-phosphate synthase small subunit: DCE79_04030.
3. Carbamoyl phosphate <=> L-Citrulline. Carbamoyl phosphate + L-Ornithine <=> Orthophosphate + L-Citrulline (R01398, EC 2.1.3.3). Catalysed by ornithine carbamoyltransferase: argF (DCE79_13180).
4. L-Citrulline <=> N-(L-Arginino)succinate. ATP + L-Citrulline + L-Aspartate <=> AMP + Diphosphate + N-(L-Arginino)succinate (R01954, EC 6.3.4.5). Catalysed by argininosuccinate synthase: DCE79_09395.
5. N-(L-Arginino)succinate <=> L-Arginine. N-(L-Arginino)succinate <=> Fumarate + L-Arginine (R01086, EC 4.3.2.1). Catalysed by argininosuccinate lyase: argH (DCE79_00570), argH (DCE79_09390).
6. L-Arginine <=> CO2 + Ammonia. Reaction R13308. No gene is listed for this step.

## Reaction sequence 15
1. Chorismate <=> Prephenate (R01715, EC 5.4.99.5). Catalysed by chorismate mutase: aroH (DCE79_06090); chorismate mutase: DCE79_12520; 3-deoxy-7-phosphoheptulonate synthase / chorismate mutase: DCE79_13540.
2. Prephenate <=> Phenylpyruvate. Prephenate <=> Phenylpyruvate + H2O + CO2 (R01373, EC 4.2.1.51). Catalysed by prephenate dehydratase: DCE79_12515.
3. Phenylpyruvate <=> L-Phenylalanine. L-Phenylalanine + 2-Oxoglutarate <=> Phenylpyruvate + L-Glutamate (R00694, EC 2.6.1.1, 2.6.1.9). Catalysed by aspartate aminotransferase: DCE79_06225; histidinol-phosphate aminotransferase: DCE79_06095.

## Reaction sequence 16
1. Dimethylallyl diphosphate + Isopentenyl diphosphate <=> Geranyl diphosphate. Dimethylallyl diphosphate + Isopentenyl diphosphate <=> Diphosphate + Geranyl diphosphate (R01658, EC 2.5.1.1). Catalysed by geranylgeranyl diphosphate synthase, type II: DCE79_11165.
2. Geranyl diphosphate + Isopentenyl diphosphate <=> trans,trans-Farnesyl diphosphate. Geranyl diphosphate + Isopentenyl diphosphate <=> Diphosphate + trans,trans-Farnesyl diphosphate (R02003, EC 2.5.1.10). Catalysed by geranylgeranyl diphosphate synthase, type II: DCE79_11165.
3. trans,trans-Farnesyl diphosphate + Isopentenyl diphosphate <=> Geranylgeranyl diphosphate. trans,trans-Farnesyl diphosphate + Isopentenyl diphosphate <=> Diphosphate + Geranylgeranyl diphosphate (R02061, EC 2.5.1.29). Catalysed by geranylgeranyl diphosphate synthase, type II: DCE79_11165.

## Reaction sequence 17 (genes listed for only part of it)
1. D-Glucose 1-phosphate <=> dTDP-glucose. dTTP + D-Glucose 1-phosphate <=> Diphosphate + dTDP-glucose (R02328, EC 2.7.7.24). Catalysed by glucose-1-phosphate thymidylyltransferase: rfbA (DCE79_04880).
2. dTDP-glucose <=> dTDP-4-oxo-6-deoxy-D-glucose. dTDP-glucose <=> dTDP-4-oxo-6-deoxy-D-glucose + H2O (R06513, EC 4.2.1.46). Catalysed by dTDP-glucose 4,6-dehydratase: rfbB (DCE79_04885).
3. dTDP-4-oxo-6-deoxy-D-glucose <=> dTDP-4-dehydro-beta-L-rhamnose. Reaction R06514. No gene is listed for this step.
4. dTDP-4-dehydro-beta-L-rhamnose <=> dTDP-L-rhamnose. dTDP-L-rhamnose + NADP+ <=> dTDP-4-dehydro-beta-L-rhamnose + NADPH + H+ (R02777, EC 1.1.1.133). Catalysed by dTDP-4-dehydrorhamnose reductase: DCE79_08200.

## Further reactions
- trans,trans-Farnesyl diphosphate <=> Presqualene diphosphate. 2 trans,trans-Farnesyl diphosphate <=> Diphosphate + Presqualene diphosphate (R00702, EC 2.5.1.21). Catalysed by farnesyl-diphosphate farnesyltransferase: DCE79_06440.
- Presqualene diphosphate <=> Squalene. Presqualene diphosphate + NADPH + H+ <=> Diphosphate + Squalene + NADP+ (R02872, EC 2.5.1.21). Catalysed by farnesyl-diphosphate farnesyltransferase: DCE79_06440.
- 3-Oxo-OPC8-CoA <=> OPC6-CoA. OPC6-CoA + Acetyl-CoA <=> CoA + 3-Oxo-OPC8-CoA (R07891, EC 2.3.1.16). Catalysed by acetyl-CoA acyltransferase: DCE79_14335.
- 3-Oxo-OPC6-CoA <=> OPC4-CoA. OPC4-CoA + Acetyl-CoA <=> CoA + 3-Oxo-OPC6-CoA (R07895, EC 2.3.1.16). Catalysed by acetyl-CoA acyltransferase: DCE79_14335.
- 3-Oxo-OPC4-CoA <=> (+)-7-Isojasmonic acid CoA. (+)-7-Isojasmonic acid CoA + Acetyl-CoA <=> CoA + 3-Oxo-OPC4-CoA (R07899, EC 2.3.1.16). Catalysed by acetyl-CoA acyltransferase: DCE79_14335.
- Acetyl-CoA <=> Acetoacetyl-CoA. 2 Acetyl-CoA <=> CoA + Acetoacetyl-CoA (R00238, EC 2.3.1.16, 2.3.1.9). Catalysed by acetyl-CoA C-acetyltransferase: DCE79_02225, DCE79_04985, DCE79_05370; acetyl-CoA acyltransferase: DCE79_14335.
- (S)-3-Hydroxy-3-methylglutaryl-CoA <=> (R)-Mevalonate. (R)-Mevalonate + CoA + 2 NAD+ <=> (S)-3-Hydroxy-3-methylglutaryl-CoA + 2 NADH + 2 H+ (R02081, EC 1.1.1.88). Catalysed by hydroxymethylglutaryl-CoA reductase: DCE79_05705.
- 2-Phosphoglycolate <=> Glycolate. 2-Phosphoglycolate + H2O <=> Glycolate + Orthophosphate (R01334, EC 3.1.3.18). Catalysed by phosphoglycolate phosphatase: DCE79_08440.
- Hydrogen peroxide <=> Oxygen. 2 Hydrogen peroxide <=> Oxygen + 2 H2O (R00009, EC 1.11.1.6). Catalysed by catalase: DCE79_01105, DCE79_07325, DCE79_16065.
- Glyoxylate + L-Glutamate <=> 2-Oxoglutarate + Glycine. Glycine + 2-Oxoglutarate <=> Glyoxylate + L-Glutamate (R00372, EC 2.6.1.-). Catalysed by 2-aminoadipate transaminase: DCE79_01910.
- Glycine <=> L-Serine. 5,10-Methylenetetrahydrofolate + Glycine + H2O <=> Tetrahydrofolate + L-Serine (R00945, EC 2.1.2.1). Catalysed by glycine hydroxymethyltransferase: DCE79_02355.
- Glycine <=> Ammonia. Glycine + Tetrahydrofolate + NAD+ <=> 5,10-Methylenetetrahydrofolate + Ammonia + CO2 + NADH + H+ (R01221, EC 1.4.1.27). Catalysed by glycine cleavage system P protein (glycine dehydrogenase) subunit 1: DCE79_11645; glycine cleavage system P protein (glycine dehydrogenase) subunit 2: DCE79_11640; dihydrolipoyl dehydrogenase: lpdA (DCE79_03630), lpdA (DCE79_06205), lpdA (DCE79_10975); glycine cleavage system T protein (aminomethyltransferase): gcvT (DCE79_11650); glycine cleavage system H protein: gcvH (DCE79_14320).
- GTP <=> 2,5-Diamino-6-(5-phospho-D-ribosylamino)pyrimidin-4(3H)-one. GTP + 4 H2O <=> Formate + 2,5-Diamino-6-(5-phospho-D-ribosylamino)pyrimidin-4(3H)-one + 2 Orthophosphate (R00425, EC 3.5.4.25). Catalysed by 3,4-dihydroxy 2-butanone 4-phosphate synthase / GTP cyclohydrolase II: DCE79_09220.
- 2,5-Diamino-6-(5-phospho-D-ribosylamino)pyrimidin-4(3H)-one <=> 5-Amino-6-(5'-phosphoribosylamino)uracil. 2,5-Diamino-6-(5-phospho-D-ribosylamino)pyrimidin-4(3H)-one + H2O <=> 5-Amino-6-(5'-phosphoribosylamino)uracil + Ammonia (R03459, EC 3.5.4.26). Catalysed by diaminohydroxyphosphoribosylaminopyrimidine deaminase / 5-amino-6-(5-phosphoribosylamino)uracil reductase: ribD (DCE79_09215).
- 5-Amino-6-(5'-phosphoribosylamino)uracil <=> 5-Amino-6-(5'-phospho-D-ribitylamino)uracil. 5-Amino-6-(5'-phospho-D-ribitylamino)uracil + NADP+ <=> 5-Amino-6-(5'-phosphoribosylamino)uracil + NADPH + H+ (R03458, EC 1.1.1.193). Catalysed by diaminohydroxyphosphoribosylaminopyrimidine deaminase / 5-amino-6-(5-phosphoribosylamino)uracil reductase: ribD.
- 5-Amino-6-(5'-phospho-D-ribitylamino)uracil <=> 5-Amino-6-(1-D-ribitylamino)uracil. 5-Amino-6-(5'-phospho-D-ribitylamino)uracil + H2O <=> 5-Amino-6-(1-D-ribitylamino)uracil + Orthophosphate (R07280, EC 3.1.3.104). Catalysed by 5-amino-6-(5-phospho-D-ribitylamino)uracil phosphatase: DCE79_03115.
- D-Ribulose 5-phosphate <=> L-3,4-Dihydroxybutan-2-one 4-phosphate. D-Ribulose 5-phosphate <=> L-3,4-Dihydroxybutan-2-one 4-phosphate + Formate (R07281, EC 4.1.99.12). Catalysed by 3,4-dihydroxy 2-butanone 4-phosphate synthase / GTP cyclohydrolase II: DCE79_09220.
- Riboflavin <=> FMN. ATP + Riboflavin <=> ADP + FMN (R00549, EC 2.7.1.26). Catalysed by riboflavin kinase / FMN adenylyltransferase: DCE79_04615.
- FMN <=> FAD. ATP + FMN <=> Diphosphate + FAD (R00161, EC 2.7.7.2). Catalysed by riboflavin kinase / FMN adenylyltransferase: DCE79_04615.
- 2-Methoxy-6-all-trans-polyprenyl-1,4-benzoquinol <=> 5-Methoxy-2-methyl-3-(all-trans-polyprenyl)benzene-1,4-diol. S-Adenosyl-L-methionine + 2-Methoxy-6-all-trans-polyprenyl-1,4-benzoquinol <=> S-Adenosyl-L-homocysteine + 5-Methoxy-2-methyl-3-(all-trans-polyprenyl)benzene-1,4-diol (R09737, EC 2.1.1.201). Catalysed by demethylmenaquinone methyltransferase / 2-methoxy-6-polyprenyl-1,4-benzoquinol methylase: DCE79_06045.
- Anthraniloyl-CoA <=> 2-Methylquinolin-4-ol. Anthraniloyl-CoA + 2 Malonyl-CoA <=> 2-Methylquinolin-4-ol + 3 CO2 + 3 CoA (R12049, EC 2.3.1.-). Catalysed by acyl carrier protein: DCE79_04225.
- Indoleglycerol phosphate <=> Indole. Indoleglycerol phosphate <=> Indole + D-Glyceraldehyde 3-phosphate (R02340, EC 4.2.1.20). Catalysed by tryptophan synthase alpha chain: DCE79_01985; tryptophan synthase beta chain: trpB.
- L-Methionine <=> S-Adenosyl-L-methionine. Orthophosphate + Diphosphate + S-Adenosyl-L-methionine <=> ATP + L-Methionine + H2O (R00177, EC 2.5.1.6). Catalysed by S-adenosylmethionine synthetase: DCE79_13770.
- Fe-coproporphyrin III <=> Heme. Fe-coproporphyrin III + 2 Hydrogen peroxide <=> Heme + 2 CO2 + 4 H2O (R11522, EC 1.3.98.5). Catalysed by hydrogen peroxide-dependent heme synthase: DCE79_02110.
- L-Arogenate <=> L-Phenylalanine. L-Arogenate <=> L-Phenylalanine + H2O + CO2 (R00691, EC 4.2.1.51). Catalysed by prephenate dehydratase: DCE79_12515.
- trans,trans-Farnesyl diphosphate <=> di-trans,poly-cis-Undecaprenyl diphosphate. trans,trans-Farnesyl diphosphate + 8 Isopentenyl diphosphate <=> di-trans,poly-cis-Undecaprenyl diphosphate + 8 Diphosphate (R06447, EC 2.5.1.31). Catalysed by undecaprenyl diphosphate synthase: DCE79_04545.
- trans,trans-Farnesyl diphosphate <=> all-trans-Heptaprenyl diphosphate. trans,trans-Farnesyl diphosphate + 4 Isopentenyl diphosphate <=> all-trans-Heptaprenyl diphosphate + 4 Diphosphate (R09247, EC 2.5.1.30). Catalysed by heptaprenyl diphosphate synthase component 1: DCE79_06040; heptaprenyl diphosphate synthase component 2: hepT (DCE79_06050).
- Acyl-carrier protein + Malonyl-CoA <=> Malonyl-[acyl-carrier protein]. Malonyl-CoA + Acyl-carrier protein <=> CoA + Malonyl-[acyl-carrier protein] (R01626, EC 2.3.1.39). Catalysed by [acyl-carrier-protein] S-malonyltransferase: fabD (DCE79_04215).
- Acetyl-CoA <=> Malonyl-CoA. ATP + Acetyl-CoA + HCO3- <=> ADP + Orthophosphate + Malonyl-CoA (R00742, EC 6.4.1.2). Catalysed by acetyl-CoA carboxylase, biotin carboxylase subunit: accC (DCE79_11275); acetyl-CoA carboxylase carboxyl transferase subunit alpha: DCE79_13340; acetyl-CoA carboxylase carboxyl transferase subunit beta: DCE79_13345; acetyl-CoA carboxylase biotin carboxyl carrier protein: DCE79_03845, accB (DCE79_11280).
- Acetaldehyde <=> Acetate. Acetaldehyde + NAD+ + H2O <=> Acetate + NADH + H+ (R00710, EC 1.2.1.3). Catalysed by aldehyde dehydrogenase (NAD+): DCE79_03375.
- Acetate <=> Acetyl-CoA. ATP + Acetate + CoA <=> AMP + Diphosphate + Acetyl-CoA (R00235, EC 6.2.1.1). Catalysed by acetyl-CoA synthetase: DCE79_13425.
- Propanoyl-CoA + Acetyl-CoA <=> 2-Methylacetoacetyl-CoA. Propanoyl-CoA + Acetyl-CoA <=> CoA + 2-Methylacetoacetyl-CoA (R00927, EC 2.3.1.16). Catalysed by acetyl-CoA acyltransferase: DCE79_14335.
- Acetaldehyde <=> Acetate. Acetaldehyde + NADP+ + H2O <=> Acetate + NADPH + H+ (R00711, EC 1.2.1.-). Catalysed by aldehyde dehydrogenase: DCE79_01795, DCE79_18080.

This pathway is Biosynthesis of secondary metabolites - Lysinibacillus sp. 2017.
KEGG pathway lyz01110
Class: Pathway map
